One subsystem of Aliivibrio_sp_A26_bc70_testmultiplegenomes (TheMEMOLab/SalmonMicrobialGenomeAtlas_SMGA), a genome-scale metabolic model of an organism or community that the file does not name: 24 reactions and 32 genes.

1. 5-deoxyadenosine nuclosidase
   5-Deoxyadenosine + H2O -> 5-deoxyribose + Adenine  (cytosol)

2. acetylglutamate kinase, EC 2.7.2.8
   N-acetyl-L-glutamate(2-) + ATP -> N-acetyl-L-gamma-glutamyl phosphate(3-) + ADP  (cytosol)
   Genes: Aliivibrio_sp._A26_bc70__testmultiplegenomes.RAST.CDS.383

3. Arginine deiminase
   L-arginine + H2O -> L-citrulline + Ammonium  (cytosol)
   Genes: Aliivibrio_sp._A26_bc70__testmultiplegenomes.RAST.CDS.533

4. arginine decarboxylase, EC 4.1.1.19
   L-arginine + H+ -> agmatinium(2+) + CO2  (cytosol)
   Genes: Aliivibrio_sp._A26_bc70__testmultiplegenomes.RAST.CDS.3881

5. agmatinase, EC 3.5.3.11
   agmatinium(2+) + H2O -> Putrescine + Urea  (cytosol)
   Genes: Aliivibrio_sp._A26_bc70__testmultiplegenomes.RAST.CDS.3880

6. carboxyspermidine:NADP+ oxidoreductase, EC 1.5.1.43
   L-Aspartate 4-semialdehyde + NADPH + Putrescine <-> Carboxyspermidine + H2O + NADP+  (cytosol)
   Genes: Aliivibrio_sp._A26_bc70__testmultiplegenomes.RAST.CDS.1077

7. carboxyspermidine decarboxylase, EC 4.1.1, 4.1.1.96
   Carboxyspermidine + 2 H+ -> CO2 + Spermidine  (cytosol)
   Genes: Aliivibrio_sp._A26_bc70__testmultiplegenomes.RAST.CDS.1078

8. Spermidine acetyltransferase, EC 2.3.1.57
   Acetyl-CoA + Spermidine -> N(1)-acetylspermidinium(2+) + CoA + H+  (cytosol)
   Genes: Aliivibrio_sp._A26_bc70__testmultiplegenomes.RAST.CDS.3758

9. Spermidine acetyltransferase (N8), EC 2.3.1.57, 2.6.1.29
   Acetyl-CoA + Spermidine -> CoA + H+ + N(8)-acetylspermidinium(2+)  (cytosol)
   Genes: Aliivibrio_sp._A26_bc70__testmultiplegenomes.RAST.CDS.3758

10. urease, EC 3.5.1.5
   H2O + 2 H+ + Urea -> CO2 + 2 Ammonium  (cytosol)
   Genes: (Aliivibrio_sp._A26_bc70__testmultiplegenomes.RAST.CDS.2205 and Aliivibrio_sp._A26_bc70__testmultiplegenomes.RAST.CDS.2211 and Aliivibrio_sp._A26_bc70__testmultiplegenomes.RAST.CDS.2209 and Aliivibrio_sp._A26_bc70__testmultiplegenomes.RAST.CDS.2210) or (Aliivibrio_sp._A26_bc70__testmultiplegenomes.RAST.CDS.2207 and Aliivibrio_sp._A26_bc70__testmultiplegenomes.RAST.CDS.2206 and Aliivibrio_sp._A26_bc70__testmultiplegenomes.RAST.CDS.2208)

11. Arginine succinyltransferase, EC 2.3.1.109
   L-arginine + Succinyl-CoA -> CoA + H+ + N2-Succinyl-L-arginine  (cytosol)
   Genes: Aliivibrio_sp._A26_bc70__testmultiplegenomes.RAST.CDS.407 or Aliivibrio_sp._A26_bc70__testmultiplegenomes.RAST.CDS.408

12. Succinylarginine dihydrolase, EC 3.5.3.23
   2 H2O + 2 H+ + N2-Succinyl-L-arginine -> CO2 + 2 Ammonium + N2-Succinyl-L-ornithine  (cytosol)
   Genes: Aliivibrio_sp._A26_bc70__testmultiplegenomes.RAST.CDS.3905

13. Succinylornithine transaminase, EC 2.6.1.81
   2-Oxoglutarate + N2-Succinyl-L-ornithine -> L-glutamate + N2-Succinyl-L-glutamate 5-semialdehyde  (cytosol)
   Genes: Aliivibrio_sp._A26_bc70__testmultiplegenomes.RAST.CDS.406 or Aliivibrio_sp._A26_bc70__testmultiplegenomes.RAST.CDS.405

14. glutamate 5-kinase, EC 2.7.2.11
   ATP + L-glutamate -> ADP + L-Glutamate 5-phosphate  (cytosol)
   Genes: Aliivibrio_sp._A26_bc70__testmultiplegenomes.RAST.CDS.2122

15. Glutamate-5-semialdehyde dehydrogenase, reversible
   L-Glutamate 5-phosphate + H+ + NADPH <-> L-Glutamate 5-semialdehyde + NADP+ + phosphate  (cytosol)
   Genes: Aliivibrio_sp._A26_bc70__testmultiplegenomes.RAST.CDS.2121

16. Succinylglutamic semialdehyde dehydrogenase, EC 1.2.1.71
   H2O + NAD+ + N2-Succinyl-L-glutamate 5-semialdehyde -> 2 H+ + NADH + N2-Succinyl-L-glutamate  (cytosol)
   Genes: Aliivibrio_sp._A26_bc70__testmultiplegenomes.RAST.CDS.409

17. Succinylglutamate desuccinylase, EC 3.5.1.96
   H2O + N2-Succinyl-L-glutamate -> L-glutamate + Succinate  (cytosol)
   Genes: Aliivibrio_sp._A26_bc70__testmultiplegenomes.RAST.CDS.1613

18. Carbamate kinase, EC 2.7.2.2
   ATP + CO2 + Ammonium <-> ADP + Carbamoyl phosphate + 2 H+  (cytosol)
   Genes: Aliivibrio_sp._A26_bc70__testmultiplegenomes.RAST.CDS.2805

19. Creatinine iminohydrolase
   creatinine + H2O + H+ <-> N-Methylhydantoin + Ammonium  (cytosol)
   Genes: Aliivibrio_sp._A26_bc70__testmultiplegenomes.RAST.CDS.2353

20. 2-dehydro-3-deoxy-phosphogluconate aldolase, EC 4.1.3.16, 4.1.3.42
   4-hydroxy-2-oxoglutarate(2-) <-> glyoxylate + Pyruvate  (cytosol)
   Genes: (Aliivibrio_sp._A26_bc70__testmultiplegenomes.RAST.CDS.25 or Aliivibrio_sp._A26_bc70__testmultiplegenomes.RAST.CDS.2859 or Aliivibrio_sp._A26_bc70__testmultiplegenomes.RAST.CDS.1577 or Aliivibrio_sp._A26_bc70__testmultiplegenomes.RAST.CDS.3032) and (Aliivibrio_sp._A26_bc70__testmultiplegenomes.RAST.CDS.3032 or Aliivibrio_sp._A26_bc70__testmultiplegenomes.RAST.CDS.1577 or Aliivibrio_sp._A26_bc70__testmultiplegenomes.RAST.CDS.2859 or Aliivibrio_sp._A26_bc70__testmultiplegenomes.RAST.CDS.25)

21. methylthioadenosine nucleosidase, EC 3.2.2.16, 3.2.2.9
   5-Methylthioadenosine + H2O -> 5-Methylthio-D-ribose + Adenine  (cytosol)
   Genes: Aliivibrio_sp._A26_bc70__testmultiplegenomes.RAST.CDS.2426 and Aliivibrio_sp._A26_bc70__testmultiplegenomes.RAST.CDS.2426

22. L-ProlineNADP+ 5-oxidoreductase
   NADP+ + L-proline <-> 1-Pyrroline-5-carboxylate + 2 H+ + NADPH  (cytosol)
   Genes: Aliivibrio_sp._A26_bc70__testmultiplegenomes.RAST.CDS.558

23. L-ProlineNAD+ 5-Oxidoreductase, EC 1.5.1.2, 1.5.99.8
   NAD+ + L-proline -> 1-Pyrroline-5-carboxylate + 2 H+ + NADH  (cytosol)
   Genes: Aliivibrio_sp._A26_bc70__testmultiplegenomes.RAST.CDS.558

24. Proline Dehydrogenase, EC 1.5.-.-, 1.5.99.8
   FAD + L-proline -> 1-Pyrroline-5-carboxylate + FADH2 + H+  (cytosol)
   Genes: Aliivibrio_sp._A26_bc70__testmultiplegenomes.RAST.CDS.3860

Genes: Aliivibrio_sp._A26_bc70__testmultiplegenomes.RAST.CDS.383, Aliivibrio_sp._A26_bc70__testmultiplegenomes.RAST.CDS.3880, Aliivibrio_sp._A26_bc70__testmultiplegenomes.RAST.CDS.533, Aliivibrio_sp._A26_bc70__testmultiplegenomes.RAST.CDS.3881, Aliivibrio_sp._A26_bc70__testmultiplegenomes.RAST.CDS.407, Aliivibrio_sp._A26_bc70__testmultiplegenomes.RAST.CDS.408, Aliivibrio_sp._A26_bc70__testmultiplegenomes.RAST.CDS.2805, Aliivibrio_sp._A26_bc70__testmultiplegenomes.RAST.CDS.2353, Aliivibrio_sp._A26_bc70__testmultiplegenomes.RAST.CDS.1078, Aliivibrio_sp._A26_bc70__testmultiplegenomes.RAST.CDS.1077, Aliivibrio_sp._A26_bc70__testmultiplegenomes.RAST.CDS.25, Aliivibrio_sp._A26_bc70__testmultiplegenomes.RAST.CDS.2859, Aliivibrio_sp._A26_bc70__testmultiplegenomes.RAST.CDS.1577, Aliivibrio_sp._A26_bc70__testmultiplegenomes.RAST.CDS.3032, Aliivibrio_sp._A26_bc70__testmultiplegenomes.RAST.CDS.2121, Aliivibrio_sp._A26_bc70__testmultiplegenomes.RAST.CDS.2122, Aliivibrio_sp._A26_bc70__testmultiplegenomes.RAST.CDS.2426, Aliivibrio_sp._A26_bc70__testmultiplegenomes.RAST.CDS.558, Aliivibrio_sp._A26_bc70__testmultiplegenomes.RAST.CDS.3860, Aliivibrio_sp._A26_bc70__testmultiplegenomes.RAST.CDS.3905, Aliivibrio_sp._A26_bc70__testmultiplegenomes.RAST.CDS.1613, Aliivibrio_sp._A26_bc70__testmultiplegenomes.RAST.CDS.409, Aliivibrio_sp._A26_bc70__testmultiplegenomes.RAST.CDS.406, Aliivibrio_sp._A26_bc70__testmultiplegenomes.RAST.CDS.405, Aliivibrio_sp._A26_bc70__testmultiplegenomes.RAST.CDS.3758, Aliivibrio_sp._A26_bc70__testmultiplegenomes.RAST.CDS.2205, Aliivibrio_sp._A26_bc70__testmultiplegenomes.RAST.CDS.2211, Aliivibrio_sp._A26_bc70__testmultiplegenomes.RAST.CDS.2209, Aliivibrio_sp._A26_bc70__testmultiplegenomes.RAST.CDS.2210, Aliivibrio_sp._A26_bc70__testmultiplegenomes.RAST.CDS.2207, Aliivibrio_sp._A26_bc70__testmultiplegenomes.RAST.CDS.2206, Aliivibrio_sp._A26_bc70__testmultiplegenomes.RAST.CDS.2208

Subsystem: Arginine and proline metabolism